Transport, Peroxisomal in Homo sapiens
Subsystem of Aedes_orthofinder_Recon3D (natJimenez/eukaryo_methods), a genome-scale metabolic model of Homo sapiens. It holds 14 reactions and 5 genes.
The model file names no subsystems; reactions are grouped by the subsystem or pathway that their identifiers have in BiGG, VMH, KEGG or MetaCyc, so a group may be only a fragment of its pathway.

- O Acetylcarnitine [peroxisome/glyoxysome] + L-Carnitine [cytosol] -> O Acetylcarnitine [cytosol] + L-Carnitine [peroxisome/glyoxysome]. Carnitine acetylcarnitine carrier  peroxisomal, encoded by 5574713.
- O Acetylcarnitine [peroxisome/glyoxysome] <-> O Acetylcarnitine [cytosol]. Acetylcarnitine transport out of peroxisome, encoded by 110676327.
- L-Carnitine + Hexanoyl-CoA (n-C6:0CoA) <-> Hexanoyl Carnitine + Coenzyme A in the peroxisome/glyoxysome. Esterification of Of Hexanoylcoa for Transport into Cytosol, encoded by 5566097.
- Hexanoyl Carnitine [peroxisome/glyoxysome] <-> Hexanoyl Carnitine [cytosol]. Transport of Hexanoylcarnitine into Cytosol, encoded by 110676327.
- Butanoyl-CoA + L-Carnitine <-> Butyryl carnitine + Coenzyme A in the peroxisome/glyoxysome. Esterification of Butyrylcoa to Butyrylcarnitine for Transport, encoded by 5566097.
- Butyryl carnitine [peroxisome/glyoxysome] <-> Butyryl carnitine [cytosol]. Transport of Bytyrylcarnitine from Peroxisomes, encoded by 110676327.
- Octanoyl carnitine [peroxisome/glyoxysome] + L-Carnitine [cytosol] -> Octanoyl carnitine [cytosol] + L-Carnitine [peroxisome/glyoxysome]. COT Facilitated diffusion, encoded by 5566097.
- ATP [cytosol] + H2O [cytosol] + 3alpha,7alpha,12alpha-Trihydroxy-5beta-cholestanoate [cytosol] -> ADP [cytosol] + H+ [cytosol] + Phosphate [cytosol] + 3alpha,7alpha,12alpha-Trihydroxy-5beta-cholestanoate [peroxisome/glyoxysome]. ATP-binding Cassette (ABC) TCDB:3.A.1.203.1, encoded by 5576486.
- ATP [cytosol] + 3alpha,7alpha-Dihydroxy-5beta-cholestanate [cytosol] + H2O [cytosol] -> ADP [cytosol] + 3alpha,7alpha-Dihydroxy-5beta-cholestanate [peroxisome/glyoxysome] + H+ [cytosol] + Phosphate [cytosol]. ATP-binding Cassette (ABC) TCDB:3.A.1.203.1, encoded by 5576486.
- ATP [cytosol] + H2O [cytosol] + Phytanoyl-CoA(4-) [cytosol] -> ADP [cytosol] + H+ [cytosol] + Phytanoyl-CoA(4-) [peroxisome/glyoxysome] + Phosphate [cytosol]. Transport of phytanoylcoa from cytosol to peroxisomes., encoded by 5576486.
- Phytanoyl-CoA(4-) [cytosol] <-> Phytanoyl-CoA(4-) [peroxisome/glyoxysome]. Sterol carrier protein 2, encoded by 5575668.
- 4,8 dimethylnonanoyl carnitine [peroxisome/glyoxysome] <-> 4,8 dimethylnonanoyl carnitine [cytosol]. Transport of dimethylnonanoylcarnitine from peroxisomes to cytosol, encoded by 110676327.
- ATP [cytosol] + H2O [cytosol] + Pristanoyl-CoA; 2,6,10,14-tetramethylpentadecanoyl-CoA [cytosol] -> ADP [cytosol] + H+ [cytosol] + Phosphate [cytosol] + Pristanoyl-CoA; 2,6,10,14-tetramethylpentadecanoyl-CoA [peroxisome/glyoxysome]. Transport of pristanoylcoa from cytosol to peroxisomes., encoded by 5576486.
- 4,8 dimethylnonanoyl-CoA [cytosol] <-> 4,8 dimethylnonanoyl-CoA [peroxisome/glyoxysome]. Sterol carrier protein 2, encoded by 5575668.

Genes: 5574713, 5566097, 5576486, 110676327, 5575668